Transport, periplasmatic in Escherichia coli P0304777 8 (part 4 of 6)
Subsystem of AGORA2 Escherichia coli P0304777 8, a genome-scale metabolic model of Escherichia coli P0304777 8, version 2.01. It holds 1148 reactions.

573. Glycyl-L-aspartate transport via ABC system, periplasmatic (GLYASPabcpp)
   ATP [cytosol] + Glycyl-L-aspartate [periplasm] + Water [cytosol] -> ADP [cytosol] + Glycyl-L-aspartate [cytosol] + proton [cytosol] + hydrogenphosphate [cytosol]

574. glycine betaine diffusion extracellular to periplasm (GLYBtex)
   glycine betaine [extracellular space] <-> glycine betaine [periplasm]

575. Glycine betaine transport via ABC system, periplasmatic (GLYBabcpp)
   ATP [cytosol] + glycine betaine [periplasm] + Water [cytosol] -> ADP [cytosol] + glycine betaine [cytosol] + proton [cytosol] + hydrogenphosphate [cytosol]

576. Glycine betaine transport via proton symport, reversible, periplasmatic (GLYBt2rpp)
   glycine betaine [periplasm] + proton [periplasm] <-> glycine betaine [cytosol] + proton [cytosol]

577. Glycerol 3-phosphate diffusion extracellular to periplasm (GLYC3Ptex)
   Glycerol 3-phosphate [extracellular space] <-> Glycerol 3-phosphate [periplasm]

578. sn-Glycerol 3-phosphate transport via ABC system, periplasmatic (GLYC3Pabcpp), EC 3.6.3.20
   ATP [cytosol] + Glycerol 3-phosphate [periplasm] + Water [cytosol] -> ADP [cytosol] + Glycerol 3-phosphate [cytosol] + proton [cytosol] + hydrogenphosphate [cytosol]

579. glycerol-3-phosphate transport in via proton symport irreversible, periplasmatic (GLYC3Ptipp)
   Glycerol 3-phosphate [periplasm] + proton [periplasm] -> Glycerol 3-phosphate [cytosol] + proton [cytosol]

580. glycolate diffusion extracellular to periplasm (GLYCLTtex)
   glycolate [extracellular space] <-> glycolate [periplasm]

581. glycolate transport via proton symport, reversible, periplasmatic (GLYCLTt2rpp)
   glycolate [periplasm] + proton [periplasm] <-> glycolate [cytosol] + proton [cytosol]

582. Gly-Cys diffusion extracellular to periplasm (GLYCYStex)
   Gly-Cys [extracellular space] <-> Gly-Cys [periplasm]

583. Gly-Cys ABC transporter, periplasmatic (GLYCYSabcpp)
   ATP [cytosol] + Gly-Cys [periplasm] + Water [cytosol] -> ADP [cytosol] + Gly-Cys [cytosol] + proton [cytosol] + hydrogenphosphate [cytosol]

584. Glycerol diffusion extracellular to periplasm (GLYCtex)
   Glycerol [extracellular space] <-> Glycerol [periplasm]

585. Glycerol Transport via Channel, periplasmatic (GLYCtpp)
   Glycerol [cytosol] <-> Glycerol [periplasm]

586. Glycyl-L-glutamine diffusion extracellular to periplasm (GLYGLNtex)
   Glycyl-L-glutamine [extracellular space] <-> Glycyl-L-glutamine [periplasm]

587. Glycyl-L-glutamine transport via ABC system, periplasmatic (GLYGLNabcpp)
   ATP [cytosol] + Glycyl-L-glutamine [periplasm] + Water [cytosol] -> ADP [cytosol] + Glycyl-L-glutamine [cytosol] + proton [cytosol] + hydrogenphosphate [cytosol]

588. Glycyl-L-glutamate diffusion extracellular to periplasm (GLYGLUtex)
   Glycyl-L-glutamate [extracellular space] <-> Glycyl-L-glutamate [periplasm]

589. Glycyl-L-glutamate transport via ABC system, periplasmatic (GLYGLUabcpp)
   ATP [cytosol] + Glycyl-L-glutamate [periplasm] + Water [cytosol] -> ADP [cytosol] + Glycyl-L-glutamate [cytosol] + proton [cytosol] + hydrogenphosphate [cytosol]

590. Glycylleucine diffusion extracellular to periplasm (GLYLEUtex)
   Glycylleucine [extracellular space] <-> Glycylleucine [periplasm]

591. Transport of Glycylleucine by the Apical Pept1 Amino Acid Transporters, periplasmatic (GLYLEUPEPT1tcpp)
   Glycylleucine [periplasm] + proton [periplasm] -> Glycylleucine [cytosol] + proton [cytosol]

592. Glycyl-L-methionine diffusion extracellular to periplasm (GLYMETtex)
   Glycyl-L-methionine [extracellular space] <-> Glycyl-L-methionine [periplasm]

593. Glycyl-L-methionine transport via ABC system, periplasmatic (GLYMETabcpp)
   ATP [cytosol] + Glycyl-L-methionine [periplasm] + Water [cytosol] -> ADP [cytosol] + Glycyl-L-methionine [cytosol] + proton [cytosol] + hydrogenphosphate [cytosol]

594. Glycylphenylalanine diffusion extracellular to periplasm (GLYPHEtex)
   Glycylphenylalanine [extracellular space] <-> Glycylphenylalanine [periplasm]

595. Glycyl-L-phenylalanine transport via ABC system, periplasmatic (GLYPHEabcpp)
   ATP [cytosol] + Glycylphenylalanine [periplasm] + Water [cytosol] -> ADP [cytosol] + Glycylphenylalanine [cytosol] + proton [cytosol] + hydrogenphosphate [cytosol]

596. Glycylproline diffusion extracellular to periplasm (GLYPROtex)
   Glycylproline [extracellular space] <-> Glycylproline [periplasm]

597. Glycyl-L-proline transport via ABC system, periplasmatic (GLYPROabcpp)
   ATP [cytosol] + Glycylproline [periplasm] + Water [cytosol] -> ADP [cytosol] + Glycylproline [cytosol] + proton [cytosol] + hydrogenphosphate [cytosol]

598. Glycyl-L-tyrosine diffusion extracellular to periplasm (GLYTYRtex)
   Glycyl-L-tyrosine [extracellular space] <-> Glycyl-L-tyrosine [periplasm]

599. Glycyl-L-tyrosine transport via ABC system, periplasmatic (GLYTYRabcpp)
   ATP [cytosol] + Glycyl-L-tyrosine [periplasm] + Water [cytosol] -> ADP [cytosol] + Glycyl-L-tyrosine [cytosol] + proton [cytosol] + hydrogenphosphate [cytosol]

600. Glycine diffusion extracellular to periplasm (GLYtex)
   Glycine [extracellular space] <-> Glycine [periplasm]

601. Glycine Reversible Transport via Proton Symport, periplasmatic (GLYt2rpp)
   Glycine [periplasm] + proton [periplasm] <-> Glycine [cytosol] + proton [cytosol]

602. Gemfibrozil 1-O-Beta-Glucuronide diffusion extracellular to periplasm (GMFL_GLCtex)
   Gemfibrozil 1-O-Beta-Glucuronide [extracellular space] <-> Gemfibrozil 1-O-Beta-Glucuronide [periplasm]

603. Glucuronate transport in via proton symport Gemfibrozil 1-O-Beta-Glucuronide, periplasmatic (GMFL_GLCt2pp)
   Gemfibrozil 1-O-Beta-Glucuronide [periplasm] + proton [periplasm] -> Gemfibrozil 1-O-Beta-Glucuronide [cytosol] + proton [cytosol]

604. M3 Glucuronide diffusion extracellular to periplasm (GMFL_MIII_GLCtex)
   M3 Glucuronide [extracellular space] <-> M3 Glucuronide [periplasm]

605. Glucuronate transport in via proton symport M3 Glucuronide, periplasmatic (GMFL_MIII_GLCt2pp)
   M3 Glucuronide [periplasm] + proton [periplasm] -> M3 Glucuronide [cytosol] + proton [cytosol]

606. beta-glucuronidase reaction product export Gemfibrozil M3 (Benzoic Acid Metabolite), periplasmatic (GMFL_MIIItepp)
   Gemfibrozil M3 (Benzoic Acid Metabolite) [cytosol] -> Gemfibrozil M3 (Benzoic Acid Metabolite) [periplasm]

607. Gemfibrozil M3 (Benzoic Acid Metabolite) diffusion extracellular to periplasm (GMFL_MIIItex)
   Gemfibrozil M3 (Benzoic Acid Metabolite) [extracellular space] <-> Gemfibrozil M3 (Benzoic Acid Metabolite) [periplasm]

608. M2 Glucuronide diffusion extracellular to periplasm (GMFL_MII_GLCtex)
   M2 Glucuronide [extracellular space] <-> M2 Glucuronide [periplasm]

609. Glucuronate transport in via proton symport M2 Glucuronide, periplasmatic (GMFL_MII_GLCt2pp)
   M2 Glucuronide [periplasm] + proton [periplasm] -> M2 Glucuronide [cytosol] + proton [cytosol]

610. beta-glucuronidase reaction product export Gemfibrozil M2 (Benzyl Alcohol Metabolite), periplasmatic (GMFL_MIItepp)
   Gemfibrozil M2 (Benzyl Alcohol Metabolite) [cytosol] -> Gemfibrozil M2 (Benzyl Alcohol Metabolite) [periplasm]

611. Gemfibrozil M2 (Benzyl Alcohol Metabolite) diffusion extracellular to periplasm (GMFL_MIItex)
   Gemfibrozil M2 (Benzyl Alcohol Metabolite) [extracellular space] <-> Gemfibrozil M2 (Benzyl Alcohol Metabolite) [periplasm]

612. M1 Glucuronide diffusion extracellular to periplasm (GMFL_MI_GLCtex)
   M1 Glucuronide [extracellular space] <-> M1 Glucuronide [periplasm]

613. Glucuronate transport in via proton symport M1 Glucuronide, periplasmatic (GMFL_MI_GLCt2pp)
   M1 Glucuronide [periplasm] + proton [periplasm] -> M1 Glucuronide [cytosol] + proton [cytosol]

614. beta-glucuronidase reaction product export Gemfibrozil M1 (4-Ring Hydroxylated Metabolite), periplasmatic (GMFL_MItepp)
   Gemfibrozil M1 (4-Ring Hydroxylated Metabolite) [cytosol] -> Gemfibrozil M1 (4-Ring Hydroxylated Metabolite) [periplasm]

615. Gemfibrozil M1 (4-Ring Hydroxylated Metabolite) diffusion extracellular to periplasm (GMFL_MItex)
   Gemfibrozil M1 (4-Ring Hydroxylated Metabolite) [extracellular space] <-> Gemfibrozil M1 (4-Ring Hydroxylated Metabolite) [periplasm]

616. beta-glucuronidase reaction product export Gemfibrozil, periplasmatic (GMFLtepp)
   Gemfibrozil [cytosol] -> Gemfibrozil [periplasm]

617. Gemfibrozil diffusion extracellular to periplasm (GMFLtex)
   Gemfibrozil [extracellular space] <-> Gemfibrozil [periplasm]

618. Guanosine diffusion extracellular to periplasm (GSNtex)
   Guanosine [extracellular space] <-> Guanosine [periplasm]

619. Guanosine Transport in via Proton Symport Reversible, periplasmatic (GSNt2rpp)
   Guanosine [periplasm] + proton [periplasm] <-> Guanosine [cytosol] + proton [cytosol]

620. glucuronide-thiomethyl-acetaminophen conjugate diffusion extracellular to periplasm (GTACMPtex)
   glucuronide-thiomethyl-acetaminophen conjugate [extracellular space] <-> glucuronide-thiomethyl-acetaminophen conjugate [periplasm]

621. Glucuronate transport in via proton symport glucuronide-thiomethyl-acetaminophen conjugate, periplasmatic (GTACMPt2pp)
   glucuronide-thiomethyl-acetaminophen conjugate [periplasm] + proton [periplasm] -> glucuronide-thiomethyl-acetaminophen conjugate [cytosol] + proton [cytosol]

622. Water diffusion extracellular to periplasm (H2Otex)
   Water [extracellular space] <-> Water [periplasm]

623. H2O Transport via Diffusion, periplasmatic (H2Otpp)
   Water [periplasm] <-> Water [cytosol]

624. hydrogen transport, periplasmatic (H2tdpp)
   Hydrogen [cytosol] <-> Hydrogen [periplasm]

625. Hydrogen diffusion extracellular to periplasm (H2tex)
   Hydrogen [extracellular space] <-> Hydrogen [periplasm]

626. Hexadecanoate (n-C16:0) diffusion extracellular to periplasm (HDCAtex)
   Hexadecanoate (n-C16:0) [extracellular space] <-> Hexadecanoate (n-C16:0) [periplasm]

627. Hexadecanoate transport via proton symport, periplasmatic (HDCAt2pp)
   proton [periplasm] + Hexadecanoate (n-C16:0) [periplasm] -> proton [cytosol] + Hexadecanoate (n-C16:0) [cytosol]

628. hexanesulfonate diffusion extracellular to periplasm (HEXStex)
   hexanesulfonate [extracellular space] <-> hexanesulfonate [periplasm]

629. hexanesulfonate transport via ABC system, periplasmatic (HEXSabcpp)
   ATP [cytosol] + Water [cytosol] + hexanesulfonate [periplasm] -> ADP [cytosol] + proton [cytosol] + hexanesulfonate [cytosol] + hydrogenphosphate [cytosol]

630. Mercury (Hg+2) ABC transporter, periplasmatic (HG2abcpp)
   ATP [cytosol] + Water [cytosol] + Hg2+ [cytosol] -> ADP [cytosol] + proton [cytosol] + Hg2+ [periplasm] + hydrogenphosphate [cytosol]

631. Hg2+ diffusion extracellular to periplasm (HG2tex)
   Hg2+ [extracellular space] <-> Hg2+ [periplasm]

632. L-histidine diffusion extracellular to periplasm (HIS_Ltex)
   L-histidine [extracellular space] <-> L-histidine [periplasm]

633. Transport of L-Histidine by Y+ Transporter, periplasmatic (HISCAT1pp)
   L-histidine [cytosol] <-> L-histidine [periplasm]

634. L-histidine transport via ABC system, periplasmatic (HISabcpp), EC 3.6.3.21
   ATP [cytosol] + Water [cytosol] + L-histidine [periplasm] -> ADP [cytosol] + proton [cytosol] + L-histidine [cytosol] + hydrogenphosphate [cytosol]

635. L histidine transport in via proton symport, periplasmatic (HISt2pp)
   proton [periplasm] + L-histidine [periplasm] -> proton [cytosol] + L-histidine [cytosol]

636. Hesperetin 3,7-Diglucuronide diffusion extracellular to periplasm (HST_37_DIGLCtex)
   Hesperetin 3,7-Diglucuronide [extracellular space] <-> Hesperetin 3,7-Diglucuronide [periplasm]

637. Glucuronate transport in via proton symport Hesperetin 3 7-Diglucuronide, periplasmatic (HST_37_DIGLCt2pp)
   proton [periplasm] + Hesperetin 3,7-Diglucuronide [periplasm] -> proton [cytosol] + Hesperetin 3,7-Diglucuronide [cytosol]

638. Hesperetin 3-O-Glucuronide 7-Sulfate diffusion extracellular to periplasm (HST_3GLC_7Stex)
   Hesperetin 3-O-Glucuronide 7-Sulfate [extracellular space] <-> Hesperetin 3-O-Glucuronide 7-Sulfate [periplasm]

639. Glucuronate transport in via proton symport Hesperetin 3-O-Glucuronide 7-Sulfate, periplasmatic (HST_3GLC_7St2pp)
   proton [periplasm] + Hesperetin 3-O-Glucuronide 7-Sulfate [periplasm] -> proton [cytosol] + Hesperetin 3-O-Glucuronide 7-Sulfate [cytosol]

640. Hesperetin 3-O-Glucuronide (Aglycone Of Hesperidin) diffusion extracellular to periplasm (HST_3_GLCtex)
   Hesperetin 3-O-Glucuronide (Aglycone Of Hesperidin) [extracellular space] <-> Hesperetin 3-O-Glucuronide (Aglycone Of Hesperidin) [periplasm]

641. Glucuronate transport in via proton symport Hesperetin 3-O-Glucuronide (Aglycone Of Hesperidin), periplasmatic (HST_3_GLCt2pp)
   proton [periplasm] + Hesperetin 3-O-Glucuronide (Aglycone Of Hesperidin) [periplasm] -> proton [cytosol] + Hesperetin 3-O-Glucuronide (Aglycone Of Hesperidin) [cytosol]

642. beta-glucuronidase reaction product export Hesperetin 3-O-Glucuronide (Aglycone Of Hesperidin), periplasmatic (HST_3_GLCtepp)
   Hesperetin 3-O-Glucuronide (Aglycone Of Hesperidin) [cytosol] -> Hesperetin 3-O-Glucuronide (Aglycone Of Hesperidin) [periplasm]

643. beta-glucuronidase reaction product export Hesperetin 3-O-Sulfate, periplasmatic (HST_3_Stepp)
   Hesperetin 3-O-Sulfate [cytosol] -> Hesperetin 3-O-Sulfate [periplasm]

644. Hesperetin 3-O-Sulfate diffusion extracellular to periplasm (HST_3_Stex)
   Hesperetin 3-O-Sulfate [extracellular space] <-> Hesperetin 3-O-Sulfate [periplasm]

645. Hesperetin 7-O-Glucuronide 3-Sulfate diffusion extracellular to periplasm (HST_7GLC_3Stex)
   Hesperetin 7-O-Glucuronide 3-Sulfate [extracellular space] <-> Hesperetin 7-O-Glucuronide 3-Sulfate [periplasm]

646. Glucuronate transport in via proton symport Hesperetin 7-O-Glucuronide 3-Sulfate, periplasmatic (HST_7GLC_3St2pp)
   proton [periplasm] + Hesperetin 7-O-Glucuronide 3-Sulfate [periplasm] -> proton [cytosol] + Hesperetin 7-O-Glucuronide 3-Sulfate [cytosol]

647. Hesperetin 7-O-Glucuronide (Aglycone Of Hesperidin) diffusion extracellular to periplasm (HST_7_GLCtex)
   Hesperetin 7-O-Glucuronide (Aglycone Of Hesperidin) [extracellular space] <-> Hesperetin 7-O-Glucuronide (Aglycone Of Hesperidin) [periplasm]

648. Glucuronate transport in via proton symport Hesperetin 7-O-Glucuronide (Aglycone Of Hesperidin), periplasmatic (HST_7_GLCt2pp)
   proton [periplasm] + Hesperetin 7-O-Glucuronide (Aglycone Of Hesperidin) [periplasm] -> proton [cytosol] + Hesperetin 7-O-Glucuronide (Aglycone Of Hesperidin) [cytosol]

649. beta-glucuronidase reaction product export Hesperetin 7-O-Glucuronide (Aglycone Of Hesperidin), periplasmatic (HST_7_GLCtepp)
   Hesperetin 7-O-Glucuronide (Aglycone Of Hesperidin) [cytosol] -> Hesperetin 7-O-Glucuronide (Aglycone Of Hesperidin) [periplasm]

650. beta-glucuronidase reaction product export Hesperetin 7-O-Sulfate, periplasmatic (HST_7_Stepp)
   Hesperetin 7-O-Sulfate [cytosol] -> Hesperetin 7-O-Sulfate [periplasm]

651. Hesperetin 7-O-Sulfate diffusion extracellular to periplasm (HST_7_Stex)
   Hesperetin 7-O-Sulfate [extracellular space] <-> Hesperetin 7-O-Sulfate [periplasm]

652. beta-glucuronidase reaction product export Hesperetin, periplasmatic (HSTtepp)
   Hesperetin [cytosol] -> Hesperetin [periplasm]

653. Hesperetin diffusion extracellular to periplasm (HSTtex)
   Hesperetin [extracellular space] <-> Hesperetin [periplasm]

654. Hypoxanthine diffusion extracellular to periplasm (HXANtex)
   Hypoxanthine [extracellular space] <-> Hypoxanthine [periplasm]

655. Hypoxanthine transport irreversible, periplasmatic (HYXNtipp)
   Hypoxanthine [periplasm] -> Hypoxanthine [cytosol]

656. proton diffusion extracellular to periplasm (Htex)
   proton [extracellular space] <-> proton [periplasm]

657. ibuprofen acyl glucuronide diffusion extracellular to periplasm (IBUPGLUCtex)
   ibuprofen acyl glucuronide [extracellular space] <-> ibuprofen acyl glucuronide [periplasm]

658. Glucuronate transport in via proton symport ibuprofen acyl glucuronide, periplasmatic (IBUPGLUCt2pp)
   proton [periplasm] + ibuprofen acyl glucuronide [periplasm] -> proton [cytosol] + ibuprofen acyl glucuronide [cytosol]

659. beta-glucuronidase reaction product export ibuprofen-S, periplasmatic (IBUP_Stepp)
   ibuprofen-S [cytosol] -> ibuprofen-S [periplasm]

660. ibuprofen-S diffusion extracellular to periplasm (IBUP_Stex)
   ibuprofen-S [extracellular space] <-> ibuprofen-S [periplasm]

661. L-Idonate diffusion extracellular to periplasm (IDON_Ltex)
   L-Idonate [extracellular space] <-> L-Idonate [periplasm]

662. L-idonate transport via proton symport, reversible, periplasmatic (IDONt2rpp), EC 3.6.3
   proton [periplasm] + L-Idonate [periplasm] <-> proton [cytosol] + L-Idonate [cytosol]

663. L-isoleucine diffusion extracellular to periplasm (ILE_Ltex)
   L-isoleucine [extracellular space] <-> L-isoleucine [periplasm]

664. L-isoleucine transport via ABC system, periplasmatic (ILEabcpp)
   ATP [cytosol] + Water [cytosol] + L-isoleucine [periplasm] -> ADP [cytosol] + proton [cytosol] + L-isoleucine [cytosol] + hydrogenphosphate [cytosol]

665. L-isoleucine reversible transport via proton symport, periplasmatic (ILEt2rpp)
   proton [periplasm] + L-isoleucine [periplasm] <-> proton [cytosol] + L-isoleucine [cytosol]

666. Transport of L-Isoleucine  via Sodium Symport, periplasmatic (ILEt4pp)
   L-isoleucine [periplasm] + Sodium [periplasm] -> L-isoleucine [cytosol] + Sodium [cytosol]

667. Indomethacin Glucuronide diffusion extracellular to periplasm (IMN_GLCtex)
   Indomethacin Glucuronide [extracellular space] <-> Indomethacin Glucuronide [periplasm]

668. Glucuronate transport in via proton symport Indomethacin Glucuronide, periplasmatic (IMN_GLCt2pp)
   proton [periplasm] + Indomethacin Glucuronide [periplasm] -> proton [cytosol] + Indomethacin Glucuronide [cytosol]

669. beta-glucuronidase reaction product export Indomethacin, periplasmatic (IMNtepp)
   Indomethacin [cytosol] -> Indomethacin [periplasm]

670. Indomethacin diffusion extracellular to periplasm (IMNtex)
   Indomethacin [extracellular space] <-> Indomethacin [periplasm]

671. indole-3-acetate diffusion extracellular to periplasm (IND3ACtex)
   indole-3-acetate [extracellular space] <-> indole-3-acetate [periplasm]

672. Indole-3-acetate transport in via proton symport reversible, periplasmatic (IND3ACt2rpp)
   proton [periplasm] + indole-3-acetate [periplasm] <-> proton [cytosol] + indole-3-acetate [cytosol]

673. Indole diffusion extracellular to periplasm (INDOLEtex)
   Indole [extracellular space] <-> Indole [periplasm]

674. Indole transport via proton symport, reversible, periplasmatic (INDOLEt2rpp)
   proton [periplasm] + Indole [periplasm] <-> proton [cytosol] + Indole [cytosol]

675. Inosine diffusion extracellular to periplasm (INStex)
   Inosine [extracellular space] <-> Inosine [periplasm]

676. Inosine Transport in via Proton Symport, Reversible, periplasmatic (INSt2pp)
   proton [periplasm] + Inosine [periplasm] <-> proton [cytosol] + Inosine [cytosol]

677. Indanyl Glucuronide M1 diffusion extracellular to periplasm (INV_M1tex)
   Indanyl Glucuronide M1 [extracellular space] <-> Indanyl Glucuronide M1 [periplasm]

678. Glucuronate transport in via proton symport Indanyl Glucuronide M1, periplasmatic (INV_M1t2pp)
   proton [periplasm] + Indanyl Glucuronide M1 [periplasm] -> proton [cytosol] + Indanyl Glucuronide M1 [cytosol]

679. beta-glucuronidase reaction product export Indinavir, periplasmatic (INVtepp)
   Indinavir [cytosol] -> Indinavir [periplasm]

680. Indinavir diffusion extracellular to periplasm (INVtex)
   Indinavir [extracellular space] <-> Indinavir [periplasm]

681. Isethionic acid diffusion extracellular to periplasm (ISETACtex)
   Isethionic acid [extracellular space] <-> Isethionic acid [periplasm]

682. isethionate transport via ABC system, periplasmatic (ISETACabcpp)
   ATP [cytosol] + Water [cytosol] + Isethionic acid [periplasm] -> ADP [cytosol] + proton [cytosol] + Isethionic acid [cytosol] + hydrogenphosphate [cytosol]

683. Isoniazid diffusion extracellular to periplasm (ISNZDtex)
   Isoniazid [extracellular space] <-> Isoniazid [periplasm]

684. Isoniazid permease, periplasmatic (ISNZDppp)
   Isoniazid [periplasm] <-> Isoniazid [cytosol]

685. Isosorbide 5-Mononitrate 2-Beta-D-Glucuronide diffusion extracellular to periplasm (ISOSORBIDE_5MN_GLCtex)
   Isosorbide 5-Mononitrate 2-Beta-D-Glucuronide [extracellular space] <-> Isosorbide 5-Mononitrate 2-Beta-D-Glucuronide [periplasm]

686. Glucuronate transport in via proton symport Isosorbide 5-Mononitrate 2-Beta-D-Glucuronide, periplasmatic (ISOSORBIDE_5MN_GLCt2pp)
   proton [periplasm] + Isosorbide 5-Mononitrate 2-Beta-D-Glucuronide [periplasm] -> proton [cytosol] + Isosorbide 5-Mononitrate 2-Beta-D-Glucuronide [cytosol]

687. beta-glucuronidase reaction product export Isosorbide 5-Mononitrate, periplasmatic (ISOSORBIDE_5MNtepp)
   Isosorbide 5-Mononitrate [cytosol] -> Isosorbide 5-Mononitrate [periplasm]

688. Isosorbide 5-Mononitrate  diffusion extracellular to periplasm (ISOSORBIDE_5MNtex)
   Isosorbide 5-Mononitrate [extracellular space] <-> Isosorbide 5-Mononitrate [periplasm]

689. Ketoprofen Glucuronide diffusion extracellular to periplasm (KPROFEN_GLCtex)
   Ketoprofen Glucuronide [extracellular space] <-> Ketoprofen Glucuronide [periplasm]

690. Glucuronate transport in via proton symport Ketoprofen Glucuronide, periplasmatic (KPROFEN_GLCt2pp)
   proton [periplasm] + Ketoprofen Glucuronide [periplasm] -> proton [cytosol] + Ketoprofen Glucuronide [cytosol]

691. beta-glucuronidase reaction product export Ketoprofen (2-(3-Benzoylphenyl)Propionic Acid), periplasmatic (KPROFENtepp)
   Ketoprofen (2-(3-Benzoylphenyl)Propionic Acid) [cytosol] -> Ketoprofen (2-(3-Benzoylphenyl)Propionic Acid) [periplasm]

692. Ketoprofen (2-(3-Benzoylphenyl)Propionic Acid) diffusion extracellular to periplasm (KPROFENtex)
   Ketoprofen (2-(3-Benzoylphenyl)Propionic Acid) [extracellular space] <-> Ketoprofen (2-(3-Benzoylphenyl)Propionic Acid) [periplasm]

693. potassium diffusion extracellular to periplasm (Ktex)
   potassium [extracellular space] <-> potassium [periplasm]

694. potassium transport via uniport reversible (facilitated diffusion), periplasmatic (Kt1rpp)
   potassium [periplasm] <-> potassium [cytosol]

695. potassium proton antiporter irreversible, periplasmatic (Kt3pp)
   proton [periplasm] + potassium [cytosol] -> proton [cytosol] + potassium [periplasm]

696. Lactulose diffusion extracellular to periplasm (LACTLtex)
   Lactulose [extracellular space] <-> Lactulose [periplasm]

697. Lactulose transport via proton symport, periplasmatic (LACTLtpp)
   proton [periplasm] + Lactulose [periplasm] <-> proton [cytosol] + Lactulose [cytosol]

698. D-lactate diffusion extracellular to periplasm (LAC_Dtex)
   D-lactate [extracellular space] <-> D-lactate [periplasm]

699. D-Lactate Transport via Proton Symport, periplasmatic (D_LACt2pp)
   proton [periplasm] + D-lactate [periplasm] <-> proton [cytosol] + D-lactate [cytosol]

700. L-lactate diffusion extracellular to periplasm (LAC_Ltex)
   L-lactate [extracellular space] <-> L-lactate [periplasm]

701. L-Lactate Reversible Transport via Proton Symport, periplasmatic (L_LACt2rpp)
   proton [periplasm] + L-lactate [periplasm] <-> proton [cytosol] + L-lactate [cytosol]

702. Lactose diffusion extracellular to periplasm (LCTStex)
   Lactose [extracellular space] <-> Lactose [periplasm]

703. lactose transport via ABC system (import), periplasmatic (LCTSabcpp)
   ATP [cytosol] + Water [cytosol] + Lactose [periplasm] -> ADP [cytosol] + proton [cytosol] + Lactose [cytosol] + hydrogenphosphate [cytosol]

704. Lactose transport via proton symport, periplasmatic (LCTStpp)
   proton [periplasm] + Lactose [periplasm] <-> proton [cytosol] + Lactose [cytosol]

705. L-cysteate(1-) diffusion extracellular to periplasm (LCYSTtex)
   L-cysteate(1-) [extracellular space] <-> L-cysteate(1-) [periplasm]

706. L-cysteate transport via ABC system, periplasmatic (LCYSTabcpp)
   L-cysteate(1-) [periplasm] + ATP [cytosol] + Water [cytosol] -> L-cysteate(1-) [cytosol] + ADP [cytosol] + proton [cytosol] + hydrogenphosphate [cytosol]

707. L-leucine diffusion extracellular to periplasm (LEU_Ltex)
   L-leucine [extracellular space] <-> L-leucine [periplasm]

708. L-leucine transport via ABC system, periplasmatic (LEUabcpp)
   ATP [cytosol] + Water [cytosol] + L-leucine [periplasm] -> ADP [cytosol] + proton [cytosol] + L-leucine [cytosol] + hydrogenphosphate [cytosol]

709. L-leucine reversible transport via proton symport, periplasmatic (LEUt2rpp)
   proton [periplasm] + L-leucine [periplasm] <-> proton [cytosol] + L-leucine [cytosol]

710. Transport of L-Leucine via Sodium Symport, periplasmatic (LEUt4pp)
   L-leucine [periplasm] + Sodium [periplasm] -> L-leucine [cytosol] + Sodium [cytosol]

711. beta-glucuronidase reaction product export Losartan-E3174/ losartan-M6, periplasmatic (LST4EXPtepp)
   Losartan-E3174/ losartan-M6 [cytosol] -> Losartan-E3174/ losartan-M6 [periplasm]

712. Losartan-E3174/ losartan-M6 diffusion extracellular to periplasm (LST4EXPtex)
   Losartan-E3174/ losartan-M6 [extracellular space] <-> Losartan-E3174/ losartan-M6 [periplasm]

713. Losartan-N1-glucuronide diffusion extracellular to periplasm (LSTN1GLUCtex)
   Losartan-N1-glucuronide [extracellular space] <-> Losartan-N1-glucuronide [periplasm]

714. Glucuronate transport in via proton symport Losartan-N1-glucuronide, periplasmatic (LSTN1GLUCt2pp)
   proton [periplasm] + Losartan-N1-glucuronide [periplasm] -> proton [cytosol] + Losartan-N1-glucuronide [cytosol]

715. Losartan-M4 (glucuronide derivative) diffusion extracellular to periplasm (LSTNM4tex)
   Losartan-M4 (glucuronide derivative) [extracellular space] <-> Losartan-M4 (glucuronide derivative) [periplasm]

716. Glucuronate transport in via proton symport Losartan-M4 (glucuronide derivative), periplasmatic (LSTNM4t2pp)
   proton [periplasm] + Losartan-M4 (glucuronide derivative) [periplasm] -> proton [cytosol] + Losartan-M4 (glucuronide derivative) [cytosol]

717. Losartan-N2-glucuronide / Losartan-M7 diffusion extracellular to periplasm (LSTNM7tex)
   Losartan-N2-glucuronide / Losartan-M7 [extracellular space] <-> Losartan-N2-glucuronide / Losartan-M7 [periplasm]

718. Glucuronate transport in via proton symport Losartan-N2-glucuronide / Losartan-M7, periplasmatic (LSTNM7t2pp)
   proton [periplasm] + Losartan-N2-glucuronide / Losartan-M7 [periplasm] -> proton [cytosol] + Losartan-N2-glucuronide / Losartan-M7 [cytosol]

719. beta-glucuronidase reaction product export Losartan, periplasmatic (LSTNtepp)
   Losartan [cytosol] -> Losartan [periplasm]

720. Losartan diffusion extracellular to periplasm (LSTNtex)
   Losartan [extracellular space] <-> Losartan [periplasm]

721. Maltohexaose diffusion extracellular to periplasm (MALTHXtex)
   Maltohexaose [extracellular space] <-> Maltohexaose [periplasm]

722. maltohexaose transport via ABC system, periplasmatic (MALTHXabcpp)
   ATP [cytosol] + Water [cytosol] + Maltohexaose [periplasm] -> ADP [cytosol] + proton [cytosol] + Maltohexaose [cytosol] + hydrogenphosphate [cytosol]

723. maltotriose diffusion extracellular to periplasm (MALTTRtex)
   maltotriose [extracellular space] <-> maltotriose [periplasm]

724. Maltotriose transport via ABC system, periplasmatic (MALTTRabcpp), EC 3.6.3
   ATP [cytosol] + Water [cytosol] + maltotriose [periplasm] -> ADP [cytosol] + proton [cytosol] + maltotriose [cytosol] + hydrogenphosphate [cytosol]

725. Maltose diffusion extracellular to periplasm (MALTtex)
   Maltose [extracellular space] <-> Maltose [periplasm]

726. maltose transport via ABC system, periplasmatic (MALTabcpp), EC 3.6.3.19
   ATP [cytosol] + Water [cytosol] + Maltose [periplasm] -> ADP [cytosol] + proton [cytosol] + Maltose [cytosol] + hydrogenphosphate [cytosol]

727. maltose transport via PEP:Pyr PTS, periplasmatic (MALTptspp)
   Maltose [periplasm] + Phosphoenolpyruvate [cytosol] -> Maltose 6-phosphate [cytosol] + Pyruvate [cytosol]

728. (S)-malate(2-) diffusion extracellular to periplasm (MAL_Ltex)
   L-malate [extracellular space] <-> L-malate [periplasm]

729. Malate transport via proton symport (2 H), periplasmatic (MALt2_2pp)
   2 proton [periplasm] + L-malate [periplasm] -> 2 proton [cytosol] + L-malate [cytosol]

730. D-Mannose 6-phosphate diffusion extracellular to periplasm (MAN6Ptex)
   D-Mannose 6-phosphate [extracellular space] <-> D-Mannose 6-phosphate [periplasm]

731. Mannose-6-phosphate transport via phosphate antiport, periplasmatic (MAN6Pt6_2pp)
   D-Mannose 6-phosphate [periplasm] + 2 hydrogenphosphate [cytosol] -> D-Mannose 6-phosphate [cytosol] + 2 hydrogenphosphate [periplasm]

732. mannotriose (beta-1,4) diffusion extracellular to periplasm (MANTRtex)
   mannotriose (beta-1,4) [extracellular space] <-> mannotriose (beta-1,4) [periplasm]

733. mannotriose transport via ABC transporter, periplasmatic (MANTRabcpp)
   ATP [cytosol] + Water [cytosol] + mannotriose (beta-1,4) [periplasm] -> ADP [cytosol] + proton [cytosol] + mannotriose (beta-1,4) [cytosol] + hydrogenphosphate [cytosol]

734. D-Mannose diffusion extracellular to periplasm (MANtex)
   D-Mannose [extracellular space] <-> D-Mannose [periplasm]

735. mannose transport via ABC transporter, periplasmatic (MANabcpp)
   ATP [cytosol] + Water [cytosol] + D-Mannose [periplasm] -> ADP [cytosol] + proton [cytosol] + D-Mannose [cytosol] + hydrogenphosphate [cytosol]

736. D-mannose transport via PEP:Pyr PTS, periplasmatic (MANptspp)
   D-Mannose [periplasm] + Phosphoenolpyruvate [cytosol] -> D-Mannose 6-phosphate [cytosol] + Pyruvate [cytosol]

737. Midazolam-Glucuronide diffusion extracellular to periplasm (MDZGLCtex)
   Midazolam-Glucuronide [extracellular space] <-> Midazolam-Glucuronide [periplasm]

738. Glucuronate transport in via proton symport Midazolam-glucuronide, periplasmatic (MDZGLCt2pp)
   proton [periplasm] + Midazolam-Glucuronide [periplasm] -> proton [cytosol] + Midazolam-Glucuronide [cytosol]

739. Midazolam Glucuronide diffusion extracellular to periplasm (MDZ_GLCtex)
   Midazolam Glucuronide [extracellular space] <-> Midazolam Glucuronide [periplasm]

740. Glucuronate transport in via proton symport Midazolam Glucuronide, periplasmatic (MDZ_GLCt2pp)
   proton [periplasm] + Midazolam Glucuronide [periplasm] -> proton [cytosol] + Midazolam Glucuronide [cytosol]

741. beta-glucuronidase reaction product export Midazolam, periplasmatic (MDZtepp)
   Midazolam [cytosol] -> Midazolam [periplasm]

742. Midazolam diffusion extracellular to periplasm (MDZtex)
   Midazolam [extracellular space] <-> Midazolam [periplasm]

743. Melibiose diffusion extracellular to periplasm (MELIBtex)
   Melibiose [extracellular space] <-> Melibiose [periplasm]

744. Melibiose transport in via symport, reversible, periplasmatic (MELIBt2rpp)
   proton [periplasm] + Melibiose [periplasm] <-> proton [cytosol] + Melibiose [cytosol]

745. methanol diffusion extracellular to periplasm (MEOHtex)
   methanol [extracellular space] <-> methanol [periplasm]

746. Methanol Diffusion, periplasmatic (MEOHt2pp)
   methanol [periplasm] <-> methanol [cytosol]

747. L-methionyl-L-alanine diffusion extracellular to periplasm (METALAtex)
   L-methionyl-L-alanine [extracellular space] <-> L-methionyl-L-alanine [periplasm]

748. L-methionyl-L-alanine transport via ABC system, periplasmatic (METALAabcpp)
   ATP [cytosol] + Water [cytosol] + L-methionyl-L-alanine [periplasm] -> ADP [cytosol] + proton [cytosol] + L-methionyl-L-alanine [cytosol] + hydrogenphosphate [cytosol]

749. L-methionine-R-sulfoxide diffusion extracellular to periplasm (METSOX_R_Ltex)
   L-methionine-R-sulfoxide [extracellular space] <-> L-methionine-R-sulfoxide [periplasm]

750. L-methionine R-oxide transport via ABC system, periplasmatic (METSOX2abcpp)
   ATP [cytosol] + Water [cytosol] + L-methionine-R-sulfoxide [periplasm] -> ADP [cytosol] + proton [cytosol] + L-methionine-R-sulfoxide [cytosol] + hydrogenphosphate [cytosol]

751. L-Methionine Sulfoxide diffusion extracellular to periplasm (METSOX_S_Ltex)
   L-Methionine Sulfoxide [extracellular space] <-> L-Methionine Sulfoxide [periplasm]

752. L-methionine S-oxide transport via ABC system, periplasmatic (METSOX1abcpp)
   ATP [cytosol] + Water [cytosol] + L-Methionine Sulfoxide [periplasm] -> ADP [cytosol] + proton [cytosol] + L-Methionine Sulfoxide [cytosol] + hydrogenphosphate [cytosol]

753. D-Methionine diffusion extracellular to periplasm (MET_Dtex)
   D-Methionine [extracellular space] <-> D-Methionine [periplasm]

754. D-methionine transport via ABC system, periplasmatic (METDabcpp)
   ATP [cytosol] + Water [cytosol] + D-Methionine [periplasm] -> ADP [cytosol] + proton [cytosol] + D-Methionine [cytosol] + hydrogenphosphate [cytosol]

755. L-methionine diffusion extracellular to periplasm (MET_Ltex)
   L-methionine [extracellular space] <-> L-methionine [periplasm]

756. L-methionine transport via ABC system, periplasmatic (METabcpp)
   ATP [cytosol] + Water [cytosol] + L-methionine [periplasm] -> ADP [cytosol] + proton [cytosol] + L-methionine [cytosol] + hydrogenphosphate [cytosol]

757. magnesium diffusion extracellular to periplasm (MG2tex)
   magnesium [extracellular space] <-> magnesium [periplasm]

758. magnesium transport via ABC system, periplasmatic (MG2abcpp)
   ATP [cytosol] + Water [cytosol] + magnesium [periplasm] -> ADP [cytosol] + proton [cytosol] + magnesium [cytosol] + hydrogenphosphate [cytosol]

759. magnesium transport in/out via permease (no H+), periplasmatic (MGt5pp)
   magnesium [cytosol] <-> magnesium [periplasm]

760. Misonidazole Glucuronide diffusion extracellular to periplasm (MISO_GLCtex)
   Misonidazole Glucuronide [extracellular space] <-> Misonidazole Glucuronide [periplasm]

761. Glucuronate transport in via proton symport Misonidazole Glucuronide, periplasmatic (MISO_GLCt2pp)
   proton [periplasm] + Misonidazole Glucuronide [periplasm] -> proton [cytosol] + Misonidazole Glucuronide [cytosol]

762. beta-glucuronidase reaction product export Misonidazole, periplasmatic (MISOtepp)
   Misonidazole [cytosol] -> Misonidazole [periplasm]

763. Misonidazole diffusion extracellular to periplasm (MISOtex)
   Misonidazole [extracellular space] <-> Misonidazole [periplasm]

764. Menaquinone Secretion/ Uptake (Menaquinone 8), periplasmatic (MK8tpp)
   Menaquinone 8 [cytosol] <-> Menaquinone 8 [periplasm]

765. Menaquinone 8 diffusion extracellular to periplasm (MQN8tex)
   Menaquinone 8 [extracellular space] <-> Menaquinone 8 [periplasm]